# Cardiolipin Biosynthesis CL(16:0/16:0/18:1(8Z)/18:1(8Z)) (SMP0205950)

Organism: Homo sapiens
Category: Metabolic

## Description
Cardiolipin (CL) is an important component of the inner mitochondrial membrane where it constitutes about 20% of the total lipid composition. It is essential for the optimal function of numerous enzymes that are involved in mitochondrial energy metabolism (Wikipedia). Cardiolipin biosynthesis occurs mainly in the mitochondria, but there also exists an alternative synthesis route for CDP-diacylglycerol that takes place in the endoplasmic reticulum. This second route may supplement this pathway. All membrane-localized enzymes are coloured dark green in the image. First, dihydroxyacetone phosphate (or glycerone phosphate) from glycolysis is used by the cytosolic enzyme glycerol-3-phosphate dehydrogenase [NAD(+)] to synthesize sn-glycerol 3-phosphate. Second, the mitochondrial outer membrane enzyme glycerol-3-phosphate acyltransferase esterifies an acyl-group to the sn-1 position of sn-glycerol 3-phosphate to form 1-acyl-sn-glycerol 3-phosphate (lysophosphatidic acid or LPA). Third, the enzyme 1-acyl-sn-glycerol-3-phosphate acyltransferase converts LPA into phosphatidic acid (PA or 1,2-diacyl-sn-glycerol 3-phosphate) by esterifying an acyl-group to the sn-2 position of the glycerol backbone. PA is then transferred to the inner mitochondrial membrane to continue cardiolipin synthesis. Fourth, magnesium-dependent phosphatidate cytidylyltransferase catalyzes the conversion of PA into CDP-diacylglycerol. Fifth, CDP-diacylglycerol--glycerol-3-phosphate 3-phosphatidyltransferase synthesizes phosphatidylglycerophosphate (PGP). Sixth, phosphatidylglycerophosphatase and protein-tyrosine phosphatase dephosphorylates PGP to form phosphatidylglycerol (PG). Last, cardiolipin synthase catalyzes the synthesis of cardiolipin by transferring a phosphatidyl group from a second CDP-diacylglycerol to PG. It requires a divalent metal cation cofactor.

## References
PMID 16678169, PMID 21173190, PMID 22409430, PMID 16460752, PMID 24549054, PMID 7772607, PMID 14702039, PMID 17974005